One subsystem of AGORA2 Escherichia coli HM605, a genome-scale metabolic model of Escherichia coli HM605, version 2.01: 125 reactions and 15 genes.

1. enoyl-[acyl-carrier-protein] reductase (NADH) (n-C10:0), EC 1.3.1.9
   H+ + NADH + trans-Dec-2-enoyl-[acyl-carrier protein] -> Decanoyl-ACP (n-C10:0ACP) + NAD+  (cytosol)
   Genes: ECHM_RS24115

2. 3-oxoacyl-[acyl-carrier-protein] synthase (n-C12:0), EC 2.3.1.41
   Decanoyl-ACP (n-C10:0ACP) + H+ + Malonyl-[acyl-carrier protein] -> 3-Oxododecanoyl-[acyl-carrier protein] + acyl carrier protein + CO2  (cytosol)
   Genes: (ECHM_RS01540 and ECHM_RS01560) or ECHM_RS18800

3. 3-oxoacyl-[acyl-carrier-protein] reductase (n-C12:0), EC 1.1.1.100
   3-Oxododecanoyl-[acyl-carrier protein] + H+ + NADPH <-> (R)-3-Hydroxydodecanoyl-[acyl-carrier protein] + NADP+  (cytosol)
   Genes: ECHM_RS01550 or ECHM_RS08130

4. Fatty-acyl-ACP synthase (n-C14:0ACP), reversed
   acyl carrier protein + CO2 + H2O + Myristoyl-ACP (n-C14:0ACP) + 2 NADP+ -> Dodecanoyl-ACP (n-C12:0ACP) + 3 H+ + Malonyl-[acyl-carrier protein] + 2 NADPH  (cytosol)

5. 3-oxoacyl-[acyl-carrier-protein] synthase (n-C14:0), EC 2.3.1.41
   Dodecanoyl-ACP (n-C12:0ACP) + H+ + Malonyl-[acyl-carrier protein] -> 3-Oxotetradecanoyl-[acyl-carrier protein] + acyl carrier protein + CO2  (cytosol)
   Genes: (ECHM_RS01540 and ECHM_RS01560) or ECHM_RS18800

6. 3-oxoacyl-[acyl-carrier-protein] reductase (n-C14:0), EC 1.1.1.100
   3-Oxotetradecanoyl-[acyl-carrier protein] + H+ + NADPH <-> (R)-3-Hydroxytetradecanoyl-[acyl-carrier protein] + NADP+  (cytosol)
   Genes: ECHM_RS08130 or ECHM_RS01550

7. 3-oxoacyl-[acyl-carrier-protein] synthase (n-C10:0), EC 2.3.1.41
   H+ + Malonyl-[acyl-carrier protein] + Octanoyl-ACP (n-C8:0ACP) -> 3-Oxodecanoyl-[acyl-carrier protein] + acyl carrier protein + CO2  (cytosol)
   Genes: (ECHM_RS01540 and ECHM_RS01560) or ECHM_RS18800

8. 3-oxoacyl-[acyl-carrier-protein] reductase (n-C10:0), EC 1.1.1.100
   3-Oxodecanoyl-[acyl-carrier protein] + H+ + NADPH <-> (R)-3-Hydroxydecanoyl-[acyl-carrier protein] + NADP+  (cytosol)
   Genes: ECHM_RS01550 or ECHM_RS08130

9. 10-methyl-undecanoyl-ACPmalonyl-[acyl-carrier-protein] C-acyltransferase (decarboxylating), EC 2.3.1.41
   10-methyl-undecanoyl-ACP + H+ + Malonyl-[acyl-carrier protein] -> 12-methyl-3-oxo-tridecanoyl-ACP + acyl carrier protein + CO2  (cytosol)
   Genes: ECHM_RS01540 and ECHM_RS01560

10. 12-methyl-3-oxo-tridecanoyl-ACPNADP+ oxidoreductase, EC 1.1.1.100
   12-methyl-3-oxo-tridecanoyl-ACP + H+ + NADPH <-> 12-methyl-3-hydroxy-tridecanoyl-ACP + NADP+  (cytosol)
   Genes: ECHM_RS01550 or ECHM_RS08130

11. 10-methyl-dodecanoyl-ACPmalonyl-[acyl-carrier-protein] C-acyltransferase (decarboxylating), EC 2.3.1.41
   10-methyl-dodecanoyl-ACP + H+ + Malonyl-[acyl-carrier protein] -> 12-methyl-3-oxo-tetra-decanoyl-ACP + acyl carrier protein + CO2  (cytosol)
   Genes: ECHM_RS01560 and ECHM_RS01540

12. 12-methyl-3-oxo-tetra-decanoyl-ACPNADP+ oxidoreductase, EC 1.1.1.100
   12-methyl-3-oxo-tetra-decanoyl-ACP + H+ + NADPH <-> 12-methyl-3-hydroxy-tetra-decanoyl-ACP + NADP+  (cytosol)
   Genes: ECHM_RS01550 or ECHM_RS08130

13. 12-methyl-3-hydroxy-tetra-decanoyl-ACP hydro-lyase, EC 4.2.1.59
   12-methyl-3-hydroxy-tetra-decanoyl-ACP -> 12-methyl-trans-tetra-dec-2-enoyl-ACP + H2O  (cytosol)

14. 12-methyl-trans-tetra-dec-2-enoyl-ACPNAD+ oxidoreductase (A-specific), EC 1.3.1.9
   12-methyl-trans-tetra-dec-2-enoyl-ACP + H+ + NADH -> 12-methyl-tetra-decanoyl-ACP + NAD+  (cytosol)
   Genes: ECHM_RS24115

15. 12-methyl-tetra-decanoyl-ACPmalonyl-[acyl-carrier-protein] C-acyltransferase (decarboxylating), EC 2.3.1.41
   12-methyl-tetra-decanoyl-ACP + H+ + Malonyl-[acyl-carrier protein] -> 14-methyl-3-oxo-hexa-decanoyl-ACP + acyl carrier protein + CO2  (cytosol)
   Genes: ECHM_RS01560 and ECHM_RS01540

16. 14-methyl-3-oxo-hexa-decanoyl-ACPNADP+ oxidoreductase, EC 1.1.1.100
   14-methyl-3-oxo-hexa-decanoyl-ACP + H+ + NADPH <-> 14-methyl-3-hydroxy-hexa-decanoyl-ACP + NADP+  (cytosol)
   Genes: ECHM_RS01550 or ECHM_RS08130

17. 14-methyl-3-hydroxy-hexa-decanoyl-ACP hydro-lyase, EC 4.2.1.59
   14-methyl-3-hydroxy-hexa-decanoyl-ACP -> 14-methyl-trans-hexa-dec-2-enoyl-ACP + H2O  (cytosol)

18. 14-methyl-trans-hexa-dec-2-enoyl-ACPNAD+ oxidoreductase (A-specific), EC 1.3.1.9
   14-methyl-trans-hexa-dec-2-enoyl-ACP + H+ + NADH -> 14-methyl-hexa-decanoyl-ACP + NAD+  (cytosol)
   Genes: ECHM_RS24115

19. 11-methyl-dodecanoyl-ACPmalonyl-[acyl-carrier-protein] C-acyltransferase (decarboxylating), EC 2.3.1.41
   11-methyl-dodecanoyl-ACP + H+ + Malonyl-[acyl-carrier protein] -> 13-methyl-3-oxo-tetra-decanoyl-ACP + acyl carrier protein + CO2  (cytosol)
   Genes: ECHM_RS01540 and ECHM_RS01560

20. 13-methyl-3-oxo-tetra-decanoyl-ACPNADP+ oxidoreductase, EC 1.1.1.100
   13-methyl-3-oxo-tetra-decanoyl-ACP + H+ + NADPH <-> 13-methyl-3-hydroxy-tetra-decanoyl-ACP + NADP+  (cytosol)
   Genes: ECHM_RS01550 or ECHM_RS08130

21. 13-methyl-3-hydroxy-tetra-decanoyl-ACP hydro-lyase, EC 4.2.1.59
   13-methyl-3-hydroxy-tetra-decanoyl-ACP -> 13-methyl-trans-tetra-dec-2-enoyl-ACP + H2O  (cytosol)

22. 13-methyl-trans-tetra-dec-2-enoyl-ACPNAD+ oxidoreductase (A-specific), EC 1.3.1.9
   13-methyl-trans-tetra-dec-2-enoyl-ACP + H+ + NADH -> 13-methyl-tetra-decanoyl-ACP + NAD+  (cytosol)
   Genes: ECHM_RS24115

23. 13-methyl-tetra-decanoyl-ACPmalonyl-[acyl-carrier-protein] C-acyltransferase (decarboxylating), EC 2.3.1.41
   13-methyl-tetra-decanoyl-ACP + H+ + Malonyl-[acyl-carrier protein] -> 15-methyl-3-oxo-hexa-decanoyl-ACP + acyl carrier protein + CO2  (cytosol)
   Genes: ECHM_RS01560 and ECHM_RS01540

24. 15-methyl-3-oxo-hexa-decanoyl-ACPNADP+ oxidoreductase, EC 1.1.1.100
   15-methyl-3-oxo-hexa-decanoyl-ACP + H+ + NADPH <-> 15-methyl-3-hydroxy-hexa-decanoyl-ACP + NADP+  (cytosol)
   Genes: ECHM_RS08130 or ECHM_RS01550

25. 15-methyl-3-hydroxy-hexa-decanoyl-ACP hydro-lyase, EC 4.2.1.59
   15-methyl-3-hydroxy-hexa-decanoyl-ACP -> 15-methyl-trans-hexa-dec-2-enoyl-ACP + H2O  (cytosol)

26. 15-methyl-trans-hexa-dec-2-enoyl-ACPNAD+ oxidoreductase (A-specific), EC 1.3.1.9
   15-methyl-trans-hexa-dec-2-enoyl-ACP + H+ + NADH -> 15-methyl-hexa-decanoyl-ACP + NAD+  (cytosol)
   Genes: ECHM_RS24115

27. 12-methyl-tridecanoyl-ACPmalonyl-[acyl-carrier-protein] C-acyltransferase (decarboxylating), EC 2.3.1.41
   12-methyl-tridecanoyl-ACP + H+ + Malonyl-[acyl-carrier protein] -> 14-methyl-3-oxo-pentadecanoyl-ACP + acyl carrier protein + CO2  (cytosol)
   Genes: ECHM_RS01560 and ECHM_RS01540

28. 14-methyl-3-oxo-pentadecanoyl-ACPNADP+ oxidoreductase, EC 1.1.1.100
   14-methyl-3-oxo-pentadecanoyl-ACP + H+ + NADPH <-> 14-methyl-3-hydroxy-pentadecanoyl-ACP + NADP+  (cytosol)
   Genes: ECHM_RS08130 or ECHM_RS01550

29. 3-oxoacyl-[acyl-carrier-protein] synthase (n-C16:0), EC 2.3.1.41
   H+ + Malonyl-[acyl-carrier protein] + Myristoyl-ACP (n-C14:0ACP) -> 3-Oxohexadecanoyl-[acyl-carrier protein] + acyl carrier protein + CO2  (cytosol)
   Genes: (ECHM_RS01540 and ECHM_RS01560) or ECHM_RS18800

30. 3-oxoacyl-[acyl-carrier-protein] reductase (n-C16:0), EC 1.1.1.100
   3-Oxohexadecanoyl-[acyl-carrier protein] + H+ + NADPH <-> R-3-hydroxypalmitoyl-[acyl-carrier protein] + NADP+  (cytosol)
   Genes: ECHM_RS08130 or ECHM_RS01550

31. 3-oxoacyl-[acyl-carrier-protein] synthase (n-C18:0), EC 2.3.1.41
   H+ + Malonyl-[acyl-carrier protein] + Palmitoyl-ACP (n-C16:0ACP) -> 3-Oxooctadecanoyl-[acyl-carrier protein] + acyl carrier protein + CO2  (cytosol)
   Genes: ECHM_RS01560 and ECHM_RS01540

32. 3-oxoacyl-[acyl-carrier-protein] reductase (n-C18:0), EC 1.1.1.100
   3-Oxooctadecanoyl-[acyl-carrier protein] + H+ + NADPH <-> (R)-3-Hydroxyoctadecanoyl-[acyl-carrier protein] + NADP+  (cytosol)
   Genes: ECHM_RS08130 or ECHM_RS01550

33. 2-methylpropionyl-ACPmalonyl-[acyl-carrier-protein] C-acyltransferase (decarboxylating), EC 2.3.1.41
   2-methylpropionyl-ACP,isobutyryl-ACP + H+ + Malonyl-[acyl-carrier protein] -> 4-methyl-3-oxo-pentanoyl-ACP + acyl carrier protein + CO2  (cytosol)
   Genes: ECHM_RS01540 and ECHM_RS01560

34. 4-methyl-3-oxo-pentanoyl-ACPNADP+ oxidoreductase, EC 1.1.1.100
   4-methyl-3-oxo-pentanoyl-ACP + H+ + NADPH <-> 4-methyl-3-hydroxy-pentanoyl-ACP + NADP+  (cytosol)
   Genes: ECHM_RS01550 or ECHM_RS08130

35. 3-methylbutanoyl-ACPmalonyl-[acyl-carrier-protein] C-acyltransferase (decarboxylating), EC 2.3.1.41
   3-methylbutanoyl-ACP,isovaleryl-ACP + H+ + Malonyl-[acyl-carrier protein] -> 5-methyl-3-oxo-hexanoyl-ACP + acyl carrier protein + CO2  (cytosol)
   Genes: ECHM_RS01560 and ECHM_RS01540

36. 5-methyl-3-oxo-hexanoyl-ACPNADP+ oxidoreductase, EC 1.1.1.100
   5-methyl-3-oxo-hexanoyl-ACP + H+ + NADPH <-> 5-methyl-3-hydroxy-hexanoyl-ACP + NADP+  (cytosol)
   Genes: ECHM_RS08130 or ECHM_RS01550

37. 5-methyl-3-hydroxy-hexanoyl-ACP hydro-lyase, EC 4.2.1.59
   5-methyl-3-hydroxy-hexanoyl-ACP -> 5-methyl-trans-hex-2-enoyl-ACP + H2O  (cytosol)

38. 5-methyl-trans-hex-2-enoyl-ACPNAD+ oxidoreductase (A-specific), EC 1.3.1.9
   5-methyl-trans-hex-2-enoyl-ACP + H+ + NADH -> 5-methyl-hexanoyl-ACP + NAD+  (cytosol)
   Genes: ECHM_RS24115

39. 5-methyl-hexanoyl-ACPmalonyl-[acyl-carrier-protein] C-acyltransferase (decarboxylating), EC 2.3.1.41
   5-methyl-hexanoyl-ACP + H+ + Malonyl-[acyl-carrier protein] -> 7-methyl-3-oxo-octanoyl-ACP + acyl carrier protein + CO2  (cytosol)
   Genes: ECHM_RS01540 and ECHM_RS01560

40. 7-methyl-3-oxo-octanoyl-ACPNADP+ oxidoreductase, EC 1.1.1.100
   7-methyl-3-oxo-octanoyl-ACP + H+ + NADPH <-> 7-methyl-3-hydroxy-octanoyl-ACP + NADP+  (cytosol)
   Genes: ECHM_RS08130 or ECHM_RS01550

41. 7-methyl-3-hydroxy-octanoyl-ACP hydro-lyase, EC 4.2.1.59
   7-methyl-3-hydroxy-octanoyl-ACP -> 7-methyl-trans-oct-2-enoyl-ACP + H2O  (cytosol)

42. 7-methyl-trans-oct-2-enoyl-ACPNAD+ oxidoreductase (A-specific), EC 1.3.1.9
   7-methyl-trans-oct-2-enoyl-ACP + H+ + NADH -> 7-methyl-octanoyl-ACP + NAD+  (cytosol)
   Genes: ECHM_RS24115

43. 7-methyl-octanoyl-ACPmalonyl-[acyl-carrier-protein] C-acyltransferase (decarboxylating), EC 2.3.1.41
   7-methyl-octanoyl-ACP + H+ + Malonyl-[acyl-carrier protein] -> 9-methyl-3-oxo-decanoyl-ACP + acyl carrier protein + CO2  (cytosol)
   Genes: ECHM_RS01560 and ECHM_RS01540

44. 9-methyl-3-oxo-decanoyl-ACPNADP+ oxidoreductase, EC 1.1.1.100
   9-methyl-3-oxo-decanoyl-ACP + H+ + NADPH <-> 9-methyl-3-hydroxy-decanoyl-ACP + NADP+  (cytosol)
   Genes: ECHM_RS01550 or ECHM_RS08130

45. 9-methyl-3-hydroxy-decanoyl-ACP hydro-lyase, EC 4.2.1.59
   9-methyl-3-hydroxy-decanoyl-ACP -> 9-methyl-trans-dec-2-enoyl-ACP + H2O  (cytosol)

46. 9-methyl-trans-dec-2-enoyl-ACPNAD+ oxidoreductase (A-specific), EC 1.3.1.9
   9-methyl-trans-dec-2-enoyl-ACP + H+ + NADH -> 9-methyl-decanoyl-ACP + NAD+  (cytosol)
   Genes: ECHM_RS24115

47. 9-methyl-decanoyl-ACPmalonyl-[acyl-carrier-protein] C-acyltransferase (decarboxylating), EC 2.3.1.41
   9-methyl-decanoyl-ACP + H+ + Malonyl-[acyl-carrier protein] -> 11-methyl-3-oxo-dodecanoyl-ACP + acyl carrier protein + CO2  (cytosol)
   Genes: ECHM_RS01560 and ECHM_RS01540

48. 11-methyl-3-oxo-dodecanoyl-ACPNADP+ oxidoreductase, EC 1.1.1.100
   11-methyl-3-oxo-dodecanoyl-ACP + H+ + NADPH <-> 11-methyl-3-hydroxy-dodecanoyl-ACP + NADP+  (cytosol)
   Genes: ECHM_RS08130 or ECHM_RS01550

49. 11-methyl-3-hydroxy-dodecanoyl-ACP hydro-lyase, EC 4.2.1.59
   11-methyl-3-hydroxy-dodecanoyl-ACP -> 11-methyl-trans-dodec-2-enoyl-ACP + H2O  (cytosol)

50. 11-methyl-trans-dodec-2-enoyl-ACPNAD+ oxidoreductase (A-specific), EC 1.3.1.9
   11-methyl-trans-dodec-2-enoyl-ACP + H+ + NADH -> 11-methyl-dodecanoyl-ACP + NAD+  (cytosol)
   Genes: ECHM_RS24115

51. 4-methyl-3-oxo-hexanoyl-ACPmalonyl-[acyl-carrier-protein] C-acyltransferase (decarboxylating), EC 2.3.1.41
   2-methylbutanoyl-ACP,2-methylbutyryl-ACP + H+ + Malonyl-[acyl-carrier protein] -> 4-methyl-3-oxo-hexanoyl-ACP + acyl carrier protein + CO2  (cytosol)
   Genes: ECHM_RS01560 and ECHM_RS01540

52. 4-methyl-3-oxo-hexanoyl-ACPNADP+ oxidoreductase, EC 1.1.1.100
   4-methyl-3-oxo-hexanoyl-ACP + H+ + NADPH <-> 4-methyl-3-hydroxy-hexanoyl-ACP + NADP+  (cytosol)
   Genes: ECHM_RS01550 or ECHM_RS08130

53. 4-methyl-3-hydroxy-hexanoyl-ACP hydro-lyase, EC 4.2.1.59
   4-methyl-3-hydroxy-hexanoyl-ACP -> 4-methyl-trans-hex-2-enoyl-ACP + H2O  (cytosol)

54. 4-methyl-trans-hex-2-enoyl-ACPNAD+ oxidoreductase (A-specific), EC 1.3.1.9
   4-methyl-trans-hex-2-enoyl-ACP + H+ + NADH -> 4-methyl-hexanoyl-ACP + NAD+  (cytosol)
   Genes: ECHM_RS24115

55. 4-methyl-hexanoyl-ACPmalonyl-[acyl-carrier-protein] C-acyltransferase (decarboxylating), EC 2.3.1.41
   4-methyl-hexanoyl-ACP + H+ + Malonyl-[acyl-carrier protein] -> 6-methyl-3-oxo-octanoyl-ACP + acyl carrier protein + CO2  (cytosol)
   Genes: ECHM_RS01560 and ECHM_RS01540

56. 6-methyl-3-oxo-octanoyl-ACPNADP+ oxidoreductase, EC 1.1.1.100
   6-methyl-3-oxo-octanoyl-ACP + H+ + NADPH <-> 6-methyl-3-hydroxy-octanoyl-ACP + NADP+  (cytosol)
   Genes: ECHM_RS01550 or ECHM_RS08130

57. 6-methyl-3-hydroxy-octanoyl-ACP hydro-lyase, EC 4.2.1.59
   6-methyl-3-hydroxy-octanoyl-ACP -> 6-methyl-trans-oct-2-enoyl-ACP + H2O  (cytosol)

58. 6-methyl-trans-oct-2-enoyl-ACPNAD+ oxidoreductase (A-specific), EC 1.3.1.9
   6-methyl-trans-oct-2-enoyl-ACP + H+ + NADH -> 6-methyl-octanoyl-ACP + NAD+  (cytosol)
   Genes: ECHM_RS24115

59. 6-methyl-octanoyl-ACPmalonyl-[acyl-carrier-protein] C-acyltransferase (decarboxylating), EC 2.3.1.41
   6-methyl-octanoyl-ACP + H+ + Malonyl-[acyl-carrier protein] -> 8-methyl-3-oxo-decanoyl-ACP + acyl carrier protein + CO2  (cytosol)
   Genes: ECHM_RS01540 and ECHM_RS01560

60. 8-methyl-3-oxo-decanoyl-ACPNADP+ oxidoreductase, EC 1.1.1.100
   8-methyl-3-oxo-decanoyl-ACP + H+ + NADPH <-> 8-methyl-3-hydroxy-decanoyl-ACP + NADP+  (cytosol)
   Genes: ECHM_RS08130 or ECHM_RS01550

61. 8-methyl-3-hydroxy-decanoyl-ACP hydro-lyase, EC 4.2.1.59
   8-methyl-3-hydroxy-decanoyl-ACP -> 8-methyl-trans-dec-2-enoyl-ACP + H2O  (cytosol)

62. 8-methyl-trans-dec-2-enoyl-ACPNAD+ oxidoreductase (A-specific), EC 1.3.1.9
   8-methyl-trans-dec-2-enoyl-ACP + H+ + NADH -> 8-methyl-decanoyl-ACP + NAD+  (cytosol)
   Genes: ECHM_RS24115

63. 8-methyl-decanoyl-ACPmalonyl-[acyl-carrier-protein] C-acyltransferase (decarboxylating), EC 2.3.1.41
   8-methyl-decanoyl-ACP + H+ + Malonyl-[acyl-carrier protein] -> 10-methyl-3-oxo-dodecanoyl-ACP + acyl carrier protein + CO2  (cytosol)
   Genes: ECHM_RS01560 and ECHM_RS01540

64. 10-methyl-3-oxo-dodecanoyl-ACPNADP+ oxidoreductase, EC 1.1.1.100
   10-methyl-3-oxo-dodecanoyl-ACP + H+ + NADPH <-> 10-methyl-3-hydroxy-dodecanoyl-ACP + NADP+  (cytosol)
   Genes: ECHM_RS01550 or ECHM_RS08130

65. 10-methyl-3-hydroxy-dodecanoyl-ACP hydro-lyase, EC 4.2.1.59
   10-methyl-3-hydroxy-dodecanoyl-ACP -> 10-methyl-trans-dodec-2-enoyl-ACP + H2O  (cytosol)

66. 10-methyl-trans-dodec-2-enoyl-ACPNAD+ oxidoreductase (A-specific), EC 1.3.1.9
   10-methyl-trans-dodec-2-enoyl-ACP + H+ + NADH -> 10-methyl-dodecanoyl-ACP + NAD+  (cytosol)
   Genes: ECHM_RS24115

67. 4-methyl-pentanoyl-ACPmalonyl-[acyl-carrier-protein] C-acyltransferase (decarboxylating), EC 2.3.1.41
   4-methyl-pentanoyl-ACP + H+ + Malonyl-[acyl-carrier protein] -> 6-methyl-3-oxo-heptanoyl-ACP + acyl carrier protein + CO2  (cytosol)
   Genes: ECHM_RS01540 and ECHM_RS01560

68. 6-methyl-3-oxo-heptanoyl-ACPNADP+ oxidoreductase, EC 1.1.1.100
   6-methyl-3-oxo-heptanoyl-ACP + H+ + NADPH <-> 6-methyl-3-hydroxy-heptanoyl-ACP + NADP+  (cytosol)
   Genes: ECHM_RS08130 or ECHM_RS01550

69. 3-oxoacyl-[acyl-carrier-protein] synthase (n-C6:0), EC 2.3.1.41
   Butyryl-ACP (n-C4:0ACP) + H+ + Malonyl-[acyl-carrier protein] -> 3-Oxohexanoyl-[acyl-carrier protein] + acyl carrier protein + CO2  (cytosol)
   Genes: (ECHM_RS01540 and ECHM_RS01560) or ECHM_RS18800

70. 3-oxoacyl-[acyl-carrier-protein] reductase (n-C6:0), EC 1.1.1.100
   3-Oxohexanoyl-[acyl-carrier protein] + H+ + NADPH <-> (R)-3-Hydroxyhexanoyl-[acyl-carrier protein] + NADP+  (cytosol)
   Genes: ECHM_RS08130 or ECHM_RS01550

71. 6-methyl-heptanoyl-ACPmalonyl-[acyl-carrier-protein] C-acyltransferase (decarboxylating), EC 2.3.1.41
   6-methyl-heptanoyl-ACP + H+ + Malonyl-[acyl-carrier protein] -> 8-methyl-3-oxo-nonanoyl-ACP + acyl carrier protein + CO2  (cytosol)
   Genes: ECHM_RS01560 and ECHM_RS01540

72. 8-methyl-3-oxo-nonanoyl-ACPNADP+ oxidoreductase, EC 1.1.1.100
   8-methyl-3-oxo-nonanoyl-ACP + H+ + NADPH <-> 8-methyl-3-hydroxy-nonanoyl-ACP + NADP+  (cytosol)
   Genes: ECHM_RS08130 or ECHM_RS01550

73. 3-oxoacyl-[acyl-carrier-protein] synthase (n-C8:0), EC 2.3.1.41
   H+ + Hexanoyl-ACP (n-C6:0ACP) + Malonyl-[acyl-carrier protein] -> 3-Oxooctanoyl-[acyl-carrier protein] + acyl carrier protein + CO2  (cytosol)
   Genes: (ECHM_RS01560 and ECHM_RS01540) or ECHM_RS18800

74. 3-oxoacyl-[acyl-carrier-protein] reductase (n-C8:0), EC 1.1.1.100
   3-Oxooctanoyl-[acyl-carrier protein] + H+ + NADPH <-> (R)-3-Hydroxyoctanoyl-[acyl-carrier protein] + NADP+  (cytosol)
   Genes: ECHM_RS08130 or ECHM_RS01550

75. 8-methyl-nonanoyl-ACPmalonyl-[acyl-carrier-protein] C-acyltransferase (decarboxylating), EC 2.3.1.41
   8-methyl-nonanoyl-ACP + H+ + Malonyl-[acyl-carrier protein] -> 10-methyl-3-oxo-undecanoyl-ACP + acyl carrier protein + CO2  (cytosol)
   Genes: ECHM_RS01560 and ECHM_RS01540

76. 10-methyl-3-oxo-undecanoyl-ACPNADP+ oxidoreductase, EC 1.1.1.100
   10-methyl-3-oxo-undecanoyl-ACP + H+ + NADPH <-> 10-methyl-3-hydroxy-undecanoyl-ACP + NADP+  (cytosol)
   Genes: ECHM_RS01550 or ECHM_RS08130

77. beta-ketoacyl-ACP synthase, EC 2.3.1.41
   Acetyl-ACP + H+ + Malonyl-[acyl-carrier protein] -> acyl carrier protein + Acetoacetyl-ACP + CO2  (cytosol)
   Genes: (ECHM_RS01540 and ECHM_RS01560) or ECHM_RS18800

78. 3-oxoacyl-[acyl-carrier-protein] reductase (n-C4:0), EC 1.1.1.100
   Acetoacetyl-ACP + H+ + NADPH <-> (3R)-3-Hydroxyacyl-[acyl-carrier protein] + NADP+  (cytosol)
   Genes: ECHM_RS08130 or ECHM_RS01550

79. 10-methyl-trans-undec-2-enoyl-ACPNAD+ oxidoreductase (A-specific), EC 1.3.1.9
   10-methyl-trans-undec-2-enoyl-ACP + H+ + NADH -> 10-methyl-undecanoyl-ACP + NAD+  (cytosol)
   Genes: ECHM_RS24115

80. enoyl-[acyl-carrier-protein] reductase (NADH) (n-C12:0), EC 1.3.1.9
   H+ + NADH + trans-Dodec-2-enoyl-[acyl-carrier protein] -> Dodecanoyl-ACP (n-C12:0ACP) + NAD+  (cytosol)
   Genes: ECHM_RS24115

81. 12-methyl-trans-tridec-2-enoyl-ACPNAD+ oxidoreductase (A-specific), EC 1.3.1.9
   12-methyl-trans-tridec-2-enoyl-ACP + H+ + NADH -> 12-methyl-tridecanoyl-ACP + NAD+  (cytosol)
   Genes: ECHM_RS24115

82. enoyl-[acyl-carrier-protein] reductase (NADH) (n-C14:0), EC 1.3.1.9
   H+ + NADH + trans-Tetradec-2-enoyl-[acyl-carrier protein] -> Myristoyl-ACP (n-C14:0ACP) + NAD+  (cytosol)
   Genes: ECHM_RS24115

83. 14-methyl-trans-pentadec-2-enoyl-ACPNAD+ oxidoreductase (A-specific), EC 1.3.1.9
   14-methyl-trans-pentadec-2-enoyl-ACP + H+ + NADH -> 14-methyl-pentadecanoyl-ACP + NAD+  (cytosol)
   Genes: ECHM_RS24115

84. enoyl-[acyl-carrier-protein] reductase (NADH) (n-C16:0), EC 1.3.1.9
   H+ + NADH + trans-Hexadec-2-enoyl-[acyl-carrier protein] -> NAD+ + Palmitoyl-ACP (n-C16:0ACP)  (cytosol)
   Genes: ECHM_RS24115

85. enoyl-[acyl-carrier-protein] reductase (NADH) (n-C18:0), EC 1.3.1.9
   H+ + NADH + trans-octadec-2-enoyl-[acyl-carrier protein] -> NAD+ + Octadecanoyl-ACP (n-C18:0ACP)  (cytosol)
   Genes: ECHM_RS24115

86. enoyl-[acyl-carrier-protein] reductase (NADH) (n-C4:0), EC 1.3.1.9
   But-2-enoyl-[acyl-carrier protein] + H+ + NADH -> Butyryl-ACP (n-C4:0ACP) + NAD+  (cytosol)
   Genes: ECHM_RS24115

87. 4-methyl-trans-pent-2-enoyl-ACPNAD+ oxidoreductase (A-specific), EC 1.3.1.9
   4-methyl-trans-pent-2-enoyl-ACP + H+ + NADH -> 4-methyl-pentanoyl-ACP + NAD+  (cytosol)
   Genes: ECHM_RS24115

88. enoyl-[acyl-carrier-protein] reductase (NADH) (n-C6:0), EC 1.3.1.9
   H+ + NADH + trans-Hex-2-enoyl-[acyl-carrier protein] -> Hexanoyl-ACP (n-C6:0ACP) + NAD+  (cytosol)
   Genes: ECHM_RS24115

89. 6-methyl-trans-hept-2-enoyl-ACPNAD+ oxidoreductase (A-specific), EC 1.3.1.9
   6-methyl-trans-hept-2-enoyl-ACP + H+ + NADH -> 6-methyl-heptanoyl-ACP + NAD+  (cytosol)
   Genes: ECHM_RS24115

90. enoyl-[acyl-carrier-protein] reductase (NADH) (n-C8:0), EC 1.3.1.9
   H+ + NADH + trans-Oct-2-enoyl-[acyl-carrier protein] -> NAD+ + Octanoyl-ACP (n-C8:0ACP)  (cytosol)
   Genes: ECHM_RS24115

91. 8-methyl-trans-non-2-enoyl-ACPNAD+ oxidoreductase (A-specific), EC 1.3.1.9
   8-methyl-trans-non-2-enoyl-ACP + H+ + NADH -> 8-methyl-nonanoyl-ACP + NAD+  (cytosol)
   Genes: ECHM_RS24115

92. 3-hydroxyacyl-CoA dehydratase (3-hydroxyisobutyryl-CoA), EC 4.2.1.17
   2-Methylprop-2-enoyl-CoA + H2O -> (S)-3-Hydroxyisobutyryl-CoA  (cytosol)
   Genes: ECHM_RS18715 or ECHM_RS10540 or WP_001059070.1

93. 3-hydroxyacyl-CoA ((R)-3-hydroxybutanoyl-CoA), EC 4.2.1.55
   (R)-3-hydroxybutanoyl-CoA(4-) <-> crotonoyl-CoA(4-) + H2O  (cytosol)
   Genes: ECHM_RS09470 or ECHM_RS08140

94. 3-hydroxyacyl-CoA dehydratase (3-hydroxybutanoyl-CoA), EC 4.2.1.17
   (S)-3-hydroxybutanoyl-CoA(4-) <-> crotonoyl-CoA(4-) + H2O  (cytosol)
   Genes: WP_001059070.1 or ECHM_RS18715 or ECHM_RS10540

95. 2-Methylprop-2-enoyl-CoA (2-Methylbut-2-enoyl-CoA), EC 4.2.1.17
   2-methylcrotonoyl-CoA(4-) + H2O <-> (2S,3S)-3-hydroxy-2-methylbutanoyl-CoA(4-)  (cytosol)
   Genes: ECHM_RS18715 or ECHM_RS10540 or WP_001059070.1

96. 3-hydroxyacyl-CoA dehydrogenase (2-Methylacetoacetyl-CoA), EC 1.1.1.35
   (2S,3S)-3-hydroxy-2-methylbutanoyl-CoA(4-) + NAD+ <-> 2-methylacetoacetyl-CoA(4-) + H+ + NADH  (cytosol)
   Genes: ((ECHM_RS18715 or ECHM_RS10540) and unknown gene) or (ECHM_RS10540 or ECHM_RS18715)

97. Fatty-Acid- Coenzyme A Ligase (Tetradecanoate), EC 6.2.1.3
   ATP + CoA + tetradecanoate (n-C14:0) -> AMP + Diphosphate + Tetradecanoyl-CoA (n-C14:0CoA)  (cytosol)
   Genes: WP_001295492.1 or ECHM_RS22020

98. C160 Fatty Acid Activation, EC 6.2.1.3
   ATP + CoA + Hexadecanoate (n-C16:0) -> AMP + Palmitoyl-CoA (n-C16:0CoA) + Diphosphate  (cytosol)
   Genes: WP_001295492.1 or ECHM_RS22020

99. Fatty-Acid- Coenzyme A Ligase (Hexadecenoate)
   ATP + CoA + Hexadecenoate (n-C16:1) <-> AMP + Hexadecenoyl-CoA (n-C16:1CoA) + Diphosphate  (cytosol)
   Genes: WP_001295492.1 or ECHM_RS22020

100. C180 Fatty Acid Activation, EC 6.2.1.3
   ATP + CoA + octadecanoate (n-C18:0) -> AMP + Diphosphate + Stearoyl-CoA (n-C18:0CoA)  (cytosol)
   Genes: ECHM_RS22020 or WP_001295492.1

101. C181 Fatty Acid Activation, EC 6.2.1.3
   ATP + CoA + octadecenoate (n-C18:1) -> AMP + Octadecenoyl-CoA (n-C18:1CoA) + Diphosphate  (cytosol)
   Genes: WP_001295492.1 or ECHM_RS22020

102. fatty-acid--CoA ligase (ANTEISO15), EC 6.2.1.3
   ATP + CoA + Fatty acid (Anteiso-C15:0) <-> fa4coa,Anteiso-C15:0 CoA Anteisopentadecanoyl-CoA + AMP + Diphosphate  (cytosol)
   Genes: WP_001295492.1 or ECHM_RS22020

103. fatty-acid--CoA ligase (ANTEISO17), EC 6.2.1.3
   ATP + CoA + Fatty acid (Anteiso-C17:0) <-> fa12coa,Anteiso-C17:0 CoA Anteisoheptadecanoyl-CoA + AMP + Diphosphate  (cytosol)
   Genes: WP_001295492.1 or ECHM_RS22020

104. fatty-acid--CoA ligase (ISO14), EC 6.2.1.3
   ATP + CoA + Fatty acid (Iso-C14:0) <-> AMP + fa1coa,Iso-C14:0 CoA Isotetradecanoyl-CoA + Diphosphate  (cytosol)
   Genes: ECHM_RS22020 or WP_001295492.1

105. fatty-acid--CoA ligase (ISO15), EC 6.2.1.3
   ATP + CoA + Fatty acid (Iso-C15:0) <-> AMP + fa3coa,Iso-C15:0 CoA Isopentadecanoyl-CoA + Diphosphate  (cytosol)
   Genes: ECHM_RS22020 or WP_001295492.1

106. fatty-acid--CoA ligase (ISO16), EC 6.2.1.3
   ATP + CoA + Fatty acid (iso-C16:0) <-> AMP + fa6coa,Iso-C16:0 CoA Isohexadecanoyl-CoA + Diphosphate  (cytosol)
   Genes: WP_001295492.1 or ECHM_RS22020

107. fatty-acid--CoA ligase (ISO17), EC 6.2.1.3
   ATP + CoA + Fatty acid (Iso-C17:0) <-> AMP + fa11coa, Iso-C17:0 CoA Isoheptadecanoyl-CoA + Diphosphate  (cytosol)
   Genes: WP_001295492.1 or ECHM_RS22020

108. 3-hydroxyacyl-CoA dehydrogenase (acetoacetyl-CoA), EC 1.1.1.35
   Acetoacetyl-CoA + H+ + NADH <-> (S)-3-hydroxybutanoyl-CoA(4-) + NAD+  (cytosol)
   Genes: ((ECHM_RS10540 or ECHM_RS18715) and unknown gene) or (ECHM_RS10540 or ECHM_RS18715)

109. 3-hydroxyacyl-CoA dehydrogenase (3-oxohexanoyl-CoA), EC 1.1.1.35
   3-Oxohexanoyl-CoA + H+ + NADH <-> (S)-3-Hydroxyhexanoyl-CoA + NAD+  (cytosol)
   Genes: ((ECHM_RS18715 or ECHM_RS10540) and unknown gene) or (ECHM_RS18715 or ECHM_RS10540)

110. 3-hydroxyacyl-CoA dehydrogenase (3-oxooctanoyl-CoA), EC 1.1.1.35
   3-Oxooctanoyl-CoA + H+ + NADH <-> (S)-3-Hydroxyoctanoyl-CoA + NAD+  (cytosol)
   Genes: (unknown gene and (ECHM_RS18715 or ECHM_RS10540)) or (ECHM_RS18715 or ECHM_RS10540)

111. 3-hydroxyacyl-CoA dehydratase (3-hydroxyoctanoyl-CoA), EC 4.2.1.17
   (S)-3-Hydroxyoctanoyl-CoA <-> H2O + trans-Oct-2-enoyl-CoA  (cytosol)
   Genes: WP_001059070.1 or ECHM_RS18715 or ECHM_RS10540

112. 3-hydroxyacyl-CoA dehydrogenase (3-oxodecanoyl-CoA), EC 1.1.1.35
   3-Oxodecanoyl-CoA + H+ + NADH <-> (S)-3-Hydroxydecanoyl-CoA + NAD+  (cytosol)
   Genes: ((ECHM_RS18715 or ECHM_RS10540) and unknown gene) or (ECHM_RS18715 or ECHM_RS10540)

113. 3-hydroxyacyl-CoA dehydratase (3-hydroxydecanoyl-CoA), EC 4.2.1.17
   (S)-3-Hydroxydecanoyl-CoA <-> trans-Dec-2-enoyl-CoA + H2O  (cytosol)
   Genes: WP_001059070.1 or ECHM_RS18715 or ECHM_RS10540

114. 3-hydroxyacyl-CoA dehydrogenase (3-oxododecanoyl-CoA), EC 1.1.1.35
   3-Oxododecanoyl-CoA + H+ + NADH <-> (S)-3-Hydroxydodecanoyl-CoA + NAD+  (cytosol)
   Genes: ((ECHM_RS10540 or ECHM_RS18715) and unknown gene) or (ECHM_RS10540 or ECHM_RS18715)

115. 3-hydroxyacyl-CoA dehydratase (3-hydroxydodecanoyl-CoA), EC 4.2.1.17
   (S)-3-Hydroxydodecanoyl-CoA <-> trans-Dodec-2-enoyl-CoA + H2O  (cytosol)
   Genes: ECHM_RS10540 or ECHM_RS18715 or WP_001059070.1

116. 3-hydroxyacyl-CoA dehydrogenase (3-oxotetradecanoyl-CoA), EC 1.1.1.35
   3-Oxotetradecanoyl-CoA + H+ + NADH <-> (S)-3-Hydroxytetradecanoyl-CoA + NAD+  (cytosol)
   Genes: ((ECHM_RS10540 or ECHM_RS18715) and unknown gene) or (ECHM_RS10540 or ECHM_RS18715)

117. 3-hydroxyacyl-CoA dehydratase (3-hydroxytetradecanoyl-CoA), EC 4.2.1.17
   (S)-3-Hydroxytetradecanoyl-CoA <-> H2O + trans-Tetradec-2-enoyl-CoA  (cytosol)
   Genes: ECHM_RS18715 or ECHM_RS10540 or WP_001059070.1

118. 3-hydroxyacyl-CoA dehydrogenase (3-oxohexadecanoyl-CoA), EC 1.1.1.35
   3-oxopalmitoyl-CoA(4-) + H+ + NADH <-> (S)-3-Hydroxyhexadecanoyl-CoA + NAD+  (cytosol)
   Genes: ((ECHM_RS10540 or ECHM_RS18715) and unknown gene) or (ECHM_RS10540 or ECHM_RS18715)

119. 3-hydroxyacyl-CoA dehydratase (3-hydroxyhexadecanoyl-CoA), EC 4.2.1.17
   (S)-3-Hydroxyhexadecanoyl-CoA <-> H2O + trans-Hexadec-2-enoyl-CoA  (cytosol)
   Genes: WP_001059070.1 or ECHM_RS18715 or ECHM_RS10540

120. 3-hydroxyadipyl-CoA dehydrogenase (NADH), EC 1.1.1.35
   (3S)-3-Hydroxyadipyl-CoA + NAD+ -> H+ + NADH + 3-Oxoadipyl-CoA  (cytosol)
   Genes: (unknown gene and (ECHM_RS18715 or ECHM_RS10540)) or (ECHM_RS10540 or ECHM_RS18715)

121. Palmitoyl Coenzyme A Hydrolase
   docosanoylcoa + H2O <-> CoA + Behenic acid + H+  (cytosol)
   Genes: ECHM_RS04915 or ECHM_RS19870

122. Palmitoyl Coenzyme A Hydrolase, EC 3.1.2.2
   H2O + tetracosanoyl-CoA (n-C24:0CoA) <-> CoA + H+ + lignocerate  (cytosol)
   Genes: ECHM_RS19870 or ECHM_RS04915

123. RE3237
   H2O + nervonyl coenzyme A <-> CoA + H+ + nervonate  (cytosol)
   Genes: ECHM_RS04915 or ECHM_RS19870

124. RE3238
   11-cis-eicosenoyl-CoA + H2O <-> Eicosenoic acid + CoA + H+  (cytosol)
   Genes: ECHM_RS19870 or ECHM_RS04915

125. RE3239
   cis-13-docosenoyl-CoA + H2O <-> CoA + docosenoic acid (C22:1) + H+  (cytosol)
   Genes: ECHM_RS04915 or ECHM_RS19870

Genes: ECHM_RS01550, ECHM_RS08130, ECHM_RS01540, ECHM_RS01560, ECHM_RS18800, ECHM_RS24115, WP_001059070.1, ECHM_RS18715, ECHM_RS10540, ECHM_RS09470, ECHM_RS08140, WP_001295492.1, ECHM_RS22020, ECHM_RS04915, ECHM_RS19870

Subsystem: Fatty acid synthesis